Pathway: Inositol phosphate metabolism - Corynebacterium glutamicum R
KEGG pathway cgt00562
Organism: Corynebacterium glutamicum R (Prokaryotes > Bacteria > Actinomycetota > Corynebacterium)
The steps and any description are KEGG's general ones. This genome's genes are matched to them by orthology.
Class: Metabolism > Carbohydrate metabolism

[Reactions]
1D-myo-Inositol 3-phosphate => myo-Inositol. 1D-myo-Inositol 3-phosphate + H2O <=> myo-Inositol + Orthophosphate (R01187, EC 3.1.3.25). Catalysed by myo-inositol-1(or 4)-monophosphatase: cgR_1738, cgR_1979.
Inositol 1-phosphate => myo-Inositol. Inositol 1-phosphate + H2O <=> myo-Inositol + Orthophosphate (R01185, EC 3.1.3.25). Catalysed by myo-inositol-1(or 4)-monophosphatase: cgR_1738, cgR_1979.
myo-Inositol <=> 2,4,6/3,5-Pentahydroxycyclohexanone. myo-Inositol + NAD+ <=> 2,4,6/3,5-Pentahydroxycyclohexanone + NADH + H+ (R01183, EC 1.1.1.18). Catalysed by myo-inositol 2-dehydrogenase / D-chiro-inositol 1-dehydrogenase: cgR_0243, cgR_2947, cgR_2948, cgR_1994.
2,4,6/3,5-Pentahydroxycyclohexanone <=> 3D-3,5/4-Trihydroxycyclohexane-1,2-dione. 2,4,6/3,5-Pentahydroxycyclohexanone <=> 3D-3,5/4-Trihydroxycyclohexane-1,2-dione + H2O (R02782, EC 4.2.1.44). Catalysed by inosose dehydratase: cgR_0242.
3D-3,5/4-Trihydroxycyclohexane-1,2-dione => 5-Deoxy-D-glucuronate. 3D-3,5/4-Trihydroxycyclohexane-1,2-dione + H2O <=> 5-Deoxy-D-glucuronate (R08603, EC 3.7.1.22). Catalysed by 3D-(3,5/4)-trihydroxycyclohexane-1,2-dione acylhydrolase (decyclizing): cgR_0241.
5-Deoxy-D-glucuronate <=> 2-Deoxy-5-keto-D-gluconic acid (R08503, EC 5.3.1.30). Catalysed by 5-deoxy-glucuronate isomerase: cgR_0240.
2-Deoxy-5-keto-D-gluconic acid => 2-Deoxy-5-keto-D-gluconic acid 6-phosphate. 2-Deoxy-5-keto-D-gluconic acid + ATP <=> 2-Deoxy-5-keto-D-gluconic acid 6-phosphate + ADP (R05661, EC 2.7.1.92). Catalysed by 5-dehydro-2-deoxygluconokinase: cgR_0237.
3-Oxopropanoate => Acetyl-CoA. 3-Oxopropanoate + CoA + NAD+ <=> Acetyl-CoA + CO2 + NADH + H+ (R00705, EC 1.2.1.18, 1.2.1.27). Catalysed by malonate-semialdehyde dehydrogenase (acetylating) / methylmalonate-semialdehyde dehydrogenase: cgR_0239.
3-Oxopropanoate => Acetyl-CoA. 3-Oxopropanoate + CoA + NADP+ <=> Acetyl-CoA + CO2 + NADPH + H+ (R00706, EC 1.2.1.18). Catalysed by malonate-semialdehyde dehydrogenase (acetylating) / methylmalonate-semialdehyde dehydrogenase: cgR_0239.
Glycerone phosphate => D-Glyceraldehyde 3-phosphate. D-Glyceraldehyde 3-phosphate <=> Glycerone phosphate (R01015, EC 5.3.1.1). Catalysed by triosephosphate isomerase (TIM): cgR_1634.
myo-Inositol 4-phosphate => myo-Inositol. myo-Inositol 4-phosphate + H2O <=> myo-Inositol + Orthophosphate (R01186, EC 3.1.3.25). Catalysed by myo-inositol-1(or 4)-monophosphatase: cgR_1738, cgR_1979.
D-Glucose 6-phosphate <=> 1D-myo-Inositol 3-phosphate (R07324, EC 5.5.1.4). Catalysed by myo-inositol-1-phosphate synthase: cgR_2885.
1D-chiro-Inositol <=> 1-Keto-D-chiro-inositol. 1D-chiro-Inositol + NAD+ <=> 1-Keto-D-chiro-inositol + NADH + H+ (R09951, EC 1.1.1.369). Catalysed by myo-inositol 2-dehydrogenase / D-chiro-inositol 1-dehydrogenase: cgR_0243, cgR_2947, cgR_2948, cgR_1994.
